phaeogem Phytophthora infestans: L-arabinose degradation IV
Organism: Phytophthora infestans
3 reactions and 6 genes.

1. Glycolate:NAD+ oxidoreductase
   glycolate + NAD+ <-> H+ + NADH + glyoxylate  (cytosol)
   Genes: PITG_03353T0

2. L-Malate glyoxylate-lyase (CoA-acetylating)
   acetyl-CoA + H2O + glyoxylate -> H+ + (S)-malate + coenzyme A  (cytosol)
   Genes: PITG_03440T0 and PITG_11187T0 and PITG_03441T0 and PITG_21117T0 and PITG_21118T0

3. RXN-14809
   L-Arabinofuranose <-> L-Arabinose  (cytosol)

Genes: PITG_03353T0, PITG_03440T0, PITG_11187T0, PITG_03441T0, PITG_21117T0, PITG_21118T0